# Butanoate metabolism - Streptococcus suis ST1 (serotype 1)
KEGG pathway srp00650
Organism: Streptococcus suis ST1 (serotype 1) (Prokaryotes > Bacteria > Bacilli > Streptococcus)
Genes are placed on KEGG's reference pathway by orthology. The organism may not use every step.
Class: Metabolism > Carbohydrate metabolism

Reactions
Acetyl-CoA <=> Acetoacetyl-CoA. 2 Acetyl-CoA <=> CoA + Acetoacetyl-CoA (R00238, EC 2.3.1.9). Catalysed by acetyl-CoA C-acetyltransferase: SSUST1_1519.
Acetoacetyl-CoA + Acetyl-CoA => (S)-3-Hydroxy-3-methylglutaryl-CoA. (S)-3-Hydroxy-3-methylglutaryl-CoA + CoA <=> Acetyl-CoA + H2O + Acetoacetyl-CoA (R01978, EC 2.3.3.10). Catalysed by hydroxymethylglutaryl-CoA synthase: SSUST1_1520.
Pyruvate => Acetyl-CoA. Acetyl-CoA + Formate <=> CoA + Pyruvate (R00212, EC 2.3.1.54). Catalysed by formate C-acetyltransferase: pfl (SSUST1_0213).
Pyruvate => (S)-2-Acetolactate. (S)-2-Acetolactate + CO2 <=> 2 Pyruvate (R00226, EC 2.2.1.6). Catalysed by acetolactate synthase I/II/III large subunit: SSUST1_1774; acetolactate synthase I/III small subunit: ilvH (SSUST1_1773).
(S)-2-Acetolactate => (R)-Acetoin. (S)-2-Acetolactate <=> (R)-Acetoin + CO2 (R02948, EC 4.1.1.5). Catalysed by acetolactate decarboxylase: aldB (SSUST1_1392).
Butanal => Butanoyl-CoA. Butanal + CoA + NAD+ <=> Butanoyl-CoA + NADH + H+ (R01172, EC 1.2.1.10). Catalysed by acetaldehyde dehydrogenase / alcohol dehydrogenase: SSUST1_0277.
